Path2Models BMID000000140452: Phenylpropanoid biosynthesis
Organism: Salmonella agona (strain SL483)
4 reactions and 2 genes.
The model assigns no subsystems; reactions are grouped by the KEGG pathway of their KEGG reaction, so a group may be only a fragment of its pathway. Arrows are two-way because the pipeline did not curate directions.

reaction | equation | compartment | EC | gene rule | PMID
Donor:hydrogen-peroxide oxidoreductase | 4-hydroxycinnamyl alcohol ⇌ p-hydroxyphenyl lignin | intracellular | 1.11.1.21, 1.11.1.7 | SeAg_B4354 | -
Donor:hydrogen-peroxide oxidoreductase | coniferol ⇌ guaiacyl lignin | intracellular | 1.11.1.21, 1.11.1.7 | SeAg_B4354 | -
Donor:hydrogen-peroxide oxidoreductase | sinapyl alcohol ⇌ syringal lignin | intracellular | 1.11.1.21, 1.11.1.7 | SeAg_B4354 | -
beta-D-Glucosyl-2-coumarinate glucohydrolase | H2O + cis-beta-D-glucosyl-2-hydroxycinnamate ⇌ cis-2-coumarate + D-glucopyranose | intracellular | 3.2.1.21 | SeAg_B2311 | -